Sulfur metabolism in Anaeromassilibacillus senegalensis
Subsystem of 1673717.0 (lanl/friendlyNets), a genome-scale metabolic model of Anaeromassilibacillus senegalensis. It holds 4 reactions and 3 genes.
The model file names no subsystems; reactions are grouped by the subsystem or pathway that their identifiers have in BiGG, VMH, KEGG or MetaCyc, so a group may be only a fragment of its pathway.

1. adenosine 3',5'-bisphosphate,sulfite:oxidized-thioredoxin oxidoreductase (3'-phosphoadenosine-5'-phosphosulfate -forming) (rxn05239_c0), EC 1.8.4.8
   3-phosphoadenylylsulfate + trdrd → Adenosine 3-5-bisphosphate + H+ + Sulfite + trdox  (cytosol)
   Genes: WP_050696591.1 or WP_050698817.1 or WP_050697779.1

2. hydrogen-sulfide:flavocytochrome c oxidoreductase (rxn16341_c0), EC 1.8.2.3
   2 Cytochrome c3+ + H2S → H+ + S + 2 Cytochrome c2+  (cytosol)

3. rxn40040_c0
   5 H2O + 8 Cytochrome c3+ + H2S2O3 → 2 Sulfate + 11 H+ + 8 Cytochrome c2+  (cytosol)

4. Trithionate thiosulfohydrolase (rxn01415_c0), EC 3.12.1.1
   Sulfate + H+ + H2S2O3 → Trithionate + H2O  (cytosol)